beta-Lactam resistance - Salmonella enterica subsp. enterica serovar Pullorum
KEGG pathway seep01501
Organism: Salmonella enterica subsp. enterica serovar Pullorum (Prokaryotes > Bacteria > Enterobacteria > Salmonella)
Derived from the reference map by orthology, which does not show that the pathway is active here.
Class: Human Diseases > Drug resistance: antimicrobial

## Interactions and regulation (reference wiring, genes placed by orthology)
I137_09130 [ompF] activates beta-Lactam antibiotics.
beta-Lactam antibiotics inhibits mrcA, I137_08150 [mrdA]/I137_10590 [mrdA], I137_00575 [ftsI]/I137_07475 [ftsI] and the complex of I137_11340 [acrB] + I137_11335 [acrA] + tolC/I137_03260 [oprM].
beta-Lactam antibiotics indirectly activates ampG and oppB group (oppB, oppD, I137_06715 [oppA], I137_07045 [oppA], I137_07035 [oppC], I137_07025 [oppF]).
oppB group indirectly activates I137_04635 [nagZ].
ampG indirectly activates I137_04635 [nagZ].
I137_02860 [ompC] activates beta-Lactam antibiotics.
I137_18355 [bla2] inhibits beta-Lactam antibiotics.

## Genes
I137_09130: outer membrane protein F [K09476]
I137_02860: outer membrane porin protein C [K09475]
ampG (I137_11485): muropeptide transporter [K08218]
I137_04635: beta-hexosaminidase [K01207; EC 3.2.1.52]
I137_06715: peptide ABC transporter substrate-binding protein [K15580]
I137_07045: peptide ABC transporter substrate-binding protein [K15580]
oppB (I137_07040): peptide ABC transporter permease [K15581]
I137_07035: peptide ABC transporter permease [K15582]
oppD (I137_07030): peptide ABC transporter ATP-binding protein [K15583]
I137_07025: peptide ABC transporter ATP-binding protein [K10823]
I137_11335: multidrug transporter [K03585]
I137_11340: multidrug transporter [K18138]
I137_03260: multidrug resistance outer membrane protein MdtQ [K18139]
tolC (I137_15255): outer membrane channel protein [K12340]
mrcA (I137_19535): penicillin-binding protein 1a [K05366; EC 2.4.99.28, 3.4.16.4]
I137_08150: penicillin-binding protein 2 [K05515; EC 3.4.16.4]
I137_10590: penicillin-binding protein 2 [K05515; EC 3.4.16.4]
I137_00575: cell division protein FtsI [K03587; EC 3.4.16.4]
I137_07475: cell division protein FtsI [K03587; EC 3.4.16.4]
I137_18355: Zn-dependent hydrolase [K17837; EC 3.5.2.6]
